One subsystem of 1496.3076.PATRIC.KEGGprot.bhi (csbl/cdifficile_diet_interactions), a genome-scale metabolic model of an organism or community that the file does not name: 15 reactions and 35 genes.
The model file names no subsystems; reactions are grouped by the subsystem or pathway that their identifiers have in BiGG, VMH, KEGG or MetaCyc, so a group may be only a fragment of its pathway.
The model names genes by KEGG entries, such as pdc:CDIF630_03250. These are probably homologs, not this organism's own genes.

1. Acetaldehyde Dehydrogenase (Acetylating), EC 1.2.1.10
   CoA + Acetaldehyde + NAD <=> Acetyl-CoA + NADH + H+  (cytosol)
   Genes: pdc:CDIF630_03250 or cdf:CD630_03340 or cdc:CD196_1792

2. 3-oxo-5,6-dehydrosuberyl-CoA thiolase, EC 2.3.1.16
   (5Z)-7-carboxy-3-oxohept-5-enoyl-CoA + CoA <=> 5-Carboxy-2-pentenoyl-CoA + Acetyl-CoA  (cytosol)
   Genes: nfa:NFA_41970

3. Succinyl-CoA:acetyl-CoA C-acyltransferase, EC 2.3.1.-, 2.3.1.16, 2.3.1.174
   Acetyl-CoA + Succinyl-CoA <=> 3-Oxoadipyl-CoA + CoA  (cytosol)

4. 3-Hydroxyadipyl-Coa Dehydrogenase, EC 1.1.1.157, 1.1.1.35
   (3S)-3-Hydroxyadipyl-CoA + NAD <=> 3-Oxoadipyl-CoA + NADH + H+  (cytosol)
   Genes: cdf:CD630_10580

5. N-Benzoylglycine amidohydrolase, EC 3.5.1.32
   Hippurate + H2O <=> Glycine + Benzoate  (cytosol)
   Genes: cjj:CJJ81176_1004 or bapi:BBC0122_000750 or ngl:RG1141_CH37520 or roy:G3A56_12125 or ngg:RG540_CH38170 or cpau:EHF44_05290 or moi:MOVS_09465 or bage:BADSM9389_38660 or aro:B0909_25700

6. Phenylpropanoate:NAD+ delta2-oxidoreductase, EC 1.3.1.31
   (E)-Cinnamate + NADH + H+ <=> Phenylpropanoate + NAD  (cytosol)
   Genes: nth:Nther_1022 or twi:Thewi_0323 or tep:TepRe1_1798

7. 3-phenylpropanoate,NADH:oxygen oxidoreductase (2,3-hydroxylating), EC 1.14.12.19
   NADH + O2 + H+ + Phenylpropanoate => cis-3-(3-carboxyethyl)-3,5-cyclohexadiene-1,2-diol + NAD  (cytosol)
   Genes: mten:GWK48_09685

8. trans-Cinnamate,NADH:oxygen oxidoreductase (2,3-hydroxylating), EC 1.14.12.19
   NADH + O2 + H+ + (E)-Cinnamate => cis-3-(3-Carboxyethenyl)-3,5-cyclohexadiene-1,2-diol + NAD  (cytosol)
   Genes: mten:GWK48_09685

9. 2-(1,2-Epoxy-1,2-Dihydrophenyl)Acetyl-Coa Isomerase, EC 5.3.3.18
   2-Oxepin-2(3H)-ylideneacetyl-CoA => 2-(1,2-Epoxy-1,2-dihydrophenyl)acetyl-CoA  (cytosol)
   Genes: nfa:NFA_41970

10. Phenylalanine Transaminase, EC 2.6.1.1, 2.6.1.5, 2.6.1.57
   L-Glutamate + Phenylpyruvate <=> 2-Oxoglutarate + L-Phenylalanine  (cytosol)
   Genes: cdf:CD630_15490 or mdv:C5Q96_00430 or cdf:CD630_13390 or cdf:CD630_01070 or cdf:CD630_22000 or cdf:CD630_23820 or pdc:CDIF630_03092 or tep:TepRe1_2041

11. L-phenylalanine:oxygen oxidoreductase (decarboxylating), EC 1.11.1.21, 1.11.1.7, 1.13.12.9
   O2 + L-Phenylalanine => H2O + CO2 + 2-Phenylacetamide  (cytosol)

12. 2-phenylacetamide amidohydrolase, EC 3.5.1.4
   2-Phenylacetamide + H2O + H+ <=> NH3 + PACT  (cytosol)
   Genes: fbt:D770_25305 or lagg:B0E33_10030 or vei:Veis_0353

13. Phenylacetate-Coa Ligase, EC 6.2.1.30
   ATP + CoA + PACT => Phenylacetyl-CoA + PPi + AMP + 2 H+  (cytosol)
   Genes: dwd:DSCW_47150 or ome:OLMES_2102 or dalk:DSCA_28400 or dba:Dbac_1405

14. Phenylpyruvate Dioxygenase, EC 1.13.11.27
   O2 + Phenylpyruvate => 2-Hydroxyphenylacetate + CO2  (cytosol)
   Genes: eta:ETA_15010

15. Caffeoyl-CoA O-methyltransferase, EC 2.1.1.104
   Caffeoyl-CoA + S-Adenosyl-L-methionine <=> Feruloyl-CoA + S-Adenosyl-homocysteine + H+  (cytosol)
   Genes: bce:BC4378

Genes: pdc:CDIF630_03250, cdf:CD630_03340, cdc:CD196_1792, cjj:CJJ81176_1004, bapi:BBC0122_000750, ngl:RG1141_CH37520, roy:G3A56_12125, ngg:RG540_CH38170, cpau:EHF44_05290, moi:MOVS_09465, bage:BADSM9389_38660, aro:B0909_25700, nth:Nther_1022, twi:Thewi_0323, tep:TepRe1_1798, mten:GWK48_09685, nfa:NFA_41970, cdf:CD630_15490, mdv:C5Q96_00430, cdf:CD630_13390, cdf:CD630_01070, cdf:CD630_22000, cdf:CD630_23820, pdc:CDIF630_03092, tep:TepRe1_2041, cdf:CD630_10580, dwd:DSCW_47150, ome:OLMES_2102, dalk:DSCA_28400, dba:Dbac_1405, fbt:D770_25305, lagg:B0E33_10030, vei:Veis_0353, eta:ETA_15010, bce:BC4378

Subsystem: Phenylalanine metabolism